genome6 (anttonalberdi/metadeep): siroheme biosynthesis
Organism: an organism or community that the file does not name
4 reactions and 2 genes.
The model file names no subsystems; reactions are grouped by the subsystem or pathway that their identifiers have in BiGG, VMH, KEGG or MetaCyc, so a group may be only a fragment of its pathway.

- S-adenosyl-L-methionine + uroporphyrinogen-III -> H+ + S-adenosyl-L-homocysteine + precorrin-1 in the cytosol. S-adenosyl-L-methionine:uroporphyrinogen-III C-methyltransferase, no gene assigned.
- S-adenosyl-L-methionine + precorrin-1 -> S-adenosyl-L-homocysteine + precorrin-2 in the cytosol. S-adenosyl-L-methionine:precorrin-1 C-methyltransferase, no gene assigned.
- precorrin-2 + NAD+ -> 2 H+ + sirohydrochlorin + NADH in the cytosol. precorrin-2 dehydrogenase, encoded by (NODE_5_length_178483_cov_27.003492_73) or (NODE_5_length_178483_cov_27.003492_75).
- sirohydrochlorin + Fe2+ -> 2 H+ + siroheme in the cytosol. sirohydrochlorin ferrochelatase, encoded by (NODE_5_length_178483_cov_27.003492_73) or (NODE_5_length_178483_cov_27.003492_75).